One subsystem of KBase model GCF_001586215.1, a genome-scale metabolic model of Corynebacterium simulans: 56 reactions and 40 genes.
The model file names no subsystems; reactions are grouped by the subsystem or pathway that their identifiers have in BiGG, VMH, KEGG or MetaCyc, so a group may be only a fragment of its pathway.

1. ATP:AMP phosphotransferase, EC 2.7.4.3
   ATP + AMP + H+ <=> 2 ADP  (cytosol)
   Genes: WM42_RS04470

2. AMP phosphoribohydrolase, EC 3.2.2.4
   H2O + AMP <=> ribose-5-phosphate + Adenine  (cytosol)
   Genes: WM42_RS06230

3. Adenosine ribohydrolase, EC 3.2.2.1, 3.2.2.7, 3.2.2.8
   H2O + Adenosine <=> D-Ribose + Adenine  (cytosol)
   Genes: WM42_RS00585 and WM42_RS12225 and WM42_RS11785 and WM42_RS03580

4. Xanthosine ribohydrolase, EC 3.2.2.1, 3.2.2.8
   H2O + Xanthosine <=> D-Ribose + XAN  (cytosol)
   Genes: WM42_RS00585 and WM42_RS03580 and WM42_RS12225 and WM42_RS11785

5. Inosine ribohydrolase, EC 3.2.2.1, 3.2.2.2, 3.2.2.8
   H2O + Inosine <=> D-Ribose + HYXN  (cytosol)
   Genes: WM42_RS00585 and WM42_RS03580 and WM42_RS11785 and WM42_RS12225

6. Guanosine ribohydrolase, EC 3.2.2.1, 3.2.2.8
   H2O + Guanosine <=> D-Ribose + Guanine  (cytosol)
   Genes: WM42_RS00585 and WM42_RS03580 and WM42_RS12225 and WM42_RS11785

7. guanosine:phosphate alpha-D-ribosyltransferase, EC 2.4.2.1, 2.4.2.15
   Phosphate + Guanosine <=> Guanine + Ribose 1-phosphate  (cytosol)
   Genes: WM42_RS10640

8. GMP:diphosphate 5-phospho-alpha-D-ribosyltransferase, EC 2.4.2.22, 2.4.2.7, 2.4.2.8
   PRPP + Guanine => PPi + H+ + GMP  (cytosol)
   Genes: WM42_RS08480 or WM42_RS06225

9. Guanosine 5'-monophosphate phosphohydrolase, EC 3.1.3.5
   H2O + GMP => Phosphate + Guanosine  (cytosol)
   Genes: WM42_RS12500 and WM42_RS08915

10. ATP:GMP phosphotransferase, EC 2.7.4.8
   ATP + H+ + GMP <=> ADP + GDP  (cytosol)
   Genes: WM42_RS00790

11. Deoxyguanosine:orthophosphate ribosyltransferase, EC 2.4.2.1, 2.4.2.4
   Phosphate + Deoxyguanosine <=> Guanine + deoxyribose-1-phosphate  (cytosol)
   Genes: WM42_RS10640

12. Deoxyadenosine:orthophosphate ribosyltransferase, EC 2.4.2.1
   Phosphate + Deoxyadenosine <=> Adenine + deoxyribose-1-phosphate  (cytosol)
   Genes: WM42_RS10640

13. AMP:diphosphate phospho-D-ribosyltransferase, EC 2.4.2.7, 2.4.2.8
   PRPP + Adenine => PPi + AMP + H+  (cytosol)
   Genes: WM42_RS12490

14. Adenosine:phosphate alpha-D-ribosyltransferase, EC 2.4.2.1
   Phosphate + Adenosine <=> Adenine + Ribose 1-phosphate  (cytosol)
   Genes: WM42_RS10640

15. inosine:phosphate alpha-D-ribosyltransferase, EC 2.4.2.1, 2.4.2.15
   Phosphate + Inosine <=> HYXN + Ribose 1-phosphate  (cytosol)
   Genes: WM42_RS10640

16. IMP:diphosphate phospho-D-ribosyltransferase, EC 2.4.2.8
   PRPP + HYXN => PPi + H+ + IMP  (cytosol)
   Genes: WM42_RS08480

17. IMP:L-aspartate ligase (GDP-forming), EC 6.3.4.4
   GTP + L-Aspartate + IMP => Phosphate + GDP + 2 H+ + Adenylosuccinate  (cytosol)
   Genes: WM42_RS08240

18. N6-(1,2-dicarboxyethyl)AMP AMP-lyase (fumarate-forming), EC 4.3.2.2
   Adenylosuccinate <=> AMP + Fumarate  (cytosol)
   Genes: WM42_RS08895

19. 1-(5'-Phosphoribosyl)-5-amino-4-(N-succinocarboxamide)-imidazole AMP-lyase, EC 4.3.2.2
   SAICAR <=> H+ + Fumarate + AICAR  (cytosol)
   Genes: WM42_RS08895

20. 10-Formyltetrahydrofolate:5'-phosphoribosyl-5-amino-4-imidazolecarboxamide formyltransferase, EC 2.1.2.3
   10-Formyltetrahydrofolate + AICAR <=> Tetrahydrofolate + FAICAR  (cytosol)
   Genes: WM42_RS02655

21. 10-Formyltetrahydrofolate:5'-phosphoribosylglycinamide formyltransferase, EC 2.1.2.2
   10-Formyltetrahydrofolate + GAR <=> H+ + Tetrahydrofolate + N-Formyl-GAR  (cytosol)
   Genes: WM42_RS02660

22. 5'-Phosphoribosylformylglycinamide:L-glutamine amido-ligase (ADP-forming), EC 6.3.5.3
   H2O + ATP + L-Glutamine + N-Formyl-GAR => ADP + Phosphate + L-Glutamate + H+ + 5'-Phosphoribosylformylglycinamidine  (cytosol)
   Genes: WM42_RS08920

23. 2-(Formamido)-N1-(5-phosphoribosyl)acetamidine cyclo-ligase (ADP-forming), EC 6.3.3.1
   ATP + 5'-Phosphoribosylformylglycinamidine <=> ADP + Phosphate + H+ + AIR  (cytosol)
   Genes: WM42_RS08970

24. IMP 1,2-hydrolase (decyclizing), EC 2.1.2.3, 3.5.4.10
   H2O + IMP <=> FAICAR  (cytosol)
   Genes: WM42_RS02655

25. Inosine 5'-monophosphate phosphohydrolase, EC 3.1.3.5, 3.1.3.99
   H2O + IMP => Phosphate + Inosine  (cytosol)
   Genes: WM42_RS12500 and WM42_RS08915

26. IMP:NAD+ oxidoreductase, EC 1.1.1.205
   H2O + NAD + IMP <=> NADH + H+ + XMP  (cytosol)
   Genes: WM42_RS04265

27. Xanthosine 5'-phosphate phosphohydrolase, EC 3.1.3.5
   H2O + XMP => Phosphate + Xanthosine  (cytosol)
   Genes: WM42_RS12500 and WM42_RS08915

28. Xanthosine:orthophosphate ribosyltransferase, EC 2.4.2.-, 2.4.2.1
   Phosphate + Xanthosine <=> XAN + Ribose 1-phosphate  (cytosol)
   Genes: WM42_RS10640

29. XMP:pyrophosphate phosphoribosyltransferase, EC 2.4.2.22, 2.4.2.8
   PRPP + XAN => PPi + H+ + XMP  (cytosol)
   Genes: WM42_RS08480 or WM42_RS06225

30. Xanthosine-5'-phosphate:L-glutamine amido-ligase (AMP-forming), EC 6.3.5.2
   H2O + ATP + L-Glutamine + XMP => PPi + AMP + L-Glutamate + 3 H+ + GMP  (cytosol)

31. Deoxyinosine:orthophosphate ribosyltransferase, EC 2.4.2.1, 2.4.2.4
   Phosphate + Deoxyinosine <=> HYXN + deoxyribose-1-phosphate  (cytosol)
   Genes: WM42_RS10640

32. 1-(5-Phospho-D-ribosyl)-5-amino-4-imidazolecarboxylate carboxy-lyase, EC 4.1.1.21
   H+ + 5'-Phosphoribosyl-4-carboxy-5-aminoimidazole => CO2 + AIR  (cytosol)
   Genes: (WM42_RS03760 and WM42_RS03765) or WM42_RS03765 or WM42_RS03760

33. 2'-Deoxyguanosine 5'-monophosphate phosphohydrolase, EC 3.1.3.5
   H2O + dGMP => Phosphate + Deoxyguanosine  (cytosol)
   Genes: WM42_RS12500 and WM42_RS08915

34. 2'-Deoxyguanosine 5'-triphosphate:oxydized-thioredoxin 2'-oxidoreductase, EC 1.17.4.2
   GTP + trdrd => H2O + dGTP + trdox  (cytosol)
   Genes: WM42_RS04715

35. ATP:dGDP phosphotransferase, EC 2.7.4.6
   ATP + dGDP <=> ADP + dGTP  (cytosol)
   Genes: WM42_RS10050

36. rxn04457
   5-Hydroxy-2-oxo-4-ureido-2,5-dihydro-1H-imidazole-5-carboxylate => CO2 + (R)-Allantoin  (cytosol)

37. 5-phosphoribosylamine:diphosphate phospho-alpha-D-ribosyltransferase (glutamate-amidating), EC 2.4.2.14
   H2O + L-Glutamine + PRPP => PPi + L-Glutamate + H+ + 5-Phosphoribosylamine  (cytosol)
   Genes: WM42_RS08965

38. 5-Phospho-D-ribosylamine:glycine ligase (ADP-forming), EC 6.3.4.13
   ATP + Glycine + 5-Phosphoribosylamine => ADP + Phosphate + H+ + GAR  (cytosol)
   Genes: WM42_RS08890

39. ATP:GDP phosphotransferase, EC 2.7.4.6
   ATP + GDP <=> ADP + GTP  (cytosol)
   Genes: WM42_RS10050

40. Adenosine 5'-monophosphate phosphohydrolase, EC 3.1.3.5
   H2O + AMP => Phosphate + Adenosine  (cytosol)
   Genes: WM42_RS12500 and WM42_RS08915

41. Adenosine aminohydrolase, EC 3.5.4.4
   H2O + H+ + Adenosine => NH3 + Inosine  (cytosol)
   Genes: WM42_RS03965

42. ATP:(d)GMP phosphotransferase, EC 2.7.4.12, 2.7.4.8
   ATP + H+ + dGMP <=> ADP + dGDP  (cytosol)
   Genes: WM42_RS00790

43. 1-(5-Phosphoribosyl)-5-amino-4-carboxyimidazole:L-aspartate ligase (ADP-forming), EC 6.3.2.6
   ATP + L-Aspartate + 5'-Phosphoribosyl-4-carboxy-5-aminoimidazole => ADP + Phosphate + H+ + SAICAR  (cytosol)
   Genes: WM42_RS08900

44. ATP:IDP phosphotransferase, EC 2.7.4.6
   ATP + IDP <=> ADP + ITP  (cytosol)
   Genes: WM42_RS10050

45. ADPribose ribophosphohydrolase, EC 3.6.1.-, 3.6.1.13, 3.6.1.21
   H2O + ADPribose => AMP + 2 H+ + ribose-5-phosphate  (cytosol)
   Genes: WM42_RS00095

46. 2'-Deoxyadenosine 5'-diphosphate:oxidized-thioredoxin 2'-oxidoreductase, EC 1.17.4.1
   ADP + trdrd => H2O + dADP + trdox  (cytosol)
   Genes: WM42_RS09205 and WM42_RS09980 and WM42_RS09215 and WM42_RS09975 and WM42_RS09200 and WM42_RS09985

47. ATP:dAMP phosphotransferase, EC 2.7.4.11, 2.7.4.3
   ATP + H+ + dAMP <=> ADP + dADP  (cytosol)
   Genes: WM42_RS04470

48. ATP:dADP phosphotransferase, EC 2.7.4.6
   ATP + dADP <=> ADP + dATP  (cytosol)
   Genes: WM42_RS10050

49. ATP:sulfate adenylyltransferase, EC 2.7.7.4
   ATP + Sulfate <=> PPi + APS  (cytosol)
   Genes: WM42_RS08115 or WM42_RS08120

50. ATP:GTP 3'-diphosphotransferase, EC 2.7.6.5
   ATP + GTP <=> AMP + 2 H+ + Guanosine 5'-triphosphate,3'-diphosphate  (cytosol)
   Genes: WM42_RS12495

51. ATP diphosphate-lyase (cyclizing; 3',5'-cyclic-AMP-forming), EC 4.6.1.1
   ATP => PPi + H+ + cAMP  (cytosol)
   Genes: WM42_RS05415 or WM42_RS05415

52. 2'-Deoxyadenosine 5'-monophosphate phosphohydrolase, EC 3.1.3.5
   H2O + dAMP => Phosphate + Deoxyadenosine  (cytosol)
   Genes: WM42_RS12500 and WM42_RS08915

53. Deoxyadenosine aminohydrolase, EC 3.5.4.4
   H2O + H+ + Deoxyadenosine => NH3 + Deoxyinosine  (cytosol)
   Genes: WM42_RS03965

54. 2'-Deoxyguanosine 5'-diphosphate:oxidized-thioredoxin 2'-oxidoreductase, EC 1.17.4.1
   GDP + trdrd => H2O + dGDP + trdox  (cytosol)
   Genes: WM42_RS09205 and WM42_RS09980 and WM42_RS09215 and WM42_RS09975 and WM42_RS09200 and WM42_RS09985

55. ATP:carbamate phosphotransferase, EC 2.7.2.2
   ATP + CO2 + NH3 <=> ADP + 2 H+ + Carbamoylphosphate  (cytosol)
   Genes: WM42_RS12790

56. 2'-Deoxyadenosine 5'-triphosphate:oxydized-thioredoxin 2'-oxidoreductase, EC 1.17.4.2
   ATP + trdrd => H2O + dATP + trdox  (cytosol)
   Genes: WM42_RS04715

Genes: WM42_RS08480, WM42_RS10640, WM42_RS08895, WM42_RS04470, WM42_RS12500, WM42_RS08915, WM42_RS06230, WM42_RS03760, WM42_RS03765, WM42_RS04715, WM42_RS00585, WM42_RS12225, WM42_RS11785, WM42_RS03580, WM42_RS12490, WM42_RS08965, WM42_RS10050, WM42_RS08240, WM42_RS00790, WM42_RS06225, WM42_RS08900, WM42_RS02655, WM42_RS00095, WM42_RS08890, WM42_RS09205, WM42_RS09980, WM42_RS09215, WM42_RS09975, WM42_RS09200, WM42_RS09985, WM42_RS08115, WM42_RS08120, WM42_RS12495, WM42_RS05415, WM42_RS08970, WM42_RS04265, WM42_RS08920, WM42_RS12790, WM42_RS02660, WM42_RS03965

Subsystem: Purine metabolism